Lipoic acid metabolism in Planctomyces limnophilus (strain ATCC 43296 / DSM 3776 / IFAM 1008 / 290)
Subsystem of Path2Models BMID000000140690, a genome-scale metabolic model of Planctomyces limnophilus (strain ATCC 43296 / DSM 3776 / IFAM 1008 / 290). It holds 6 reactions and 4 genes.
The model assigns no subsystems; reactions are grouped by the KEGG pathway of their KEGG reaction, so a group may be only a fragment of its pathway. Arrows are two-way because the pipeline did not curate directions.

1. R07771, EC 2.7.7.63
   AMP + a [lipoyl-carrier protein] N6-lipoyl-L-lysine <-> lipoyl-AMP(1-) + apoprotein  (intracellular)
   Genes: Plim_2597 or Plim_2611
   KEGG R07771

2. ATP:lipoate adenylyltransferase, EC 2.7.7.63
   H(+) + lipoate + ATP <-> diphosphate(3-) + lipoyl-AMP(1-)  (intracellular)
   Genes: Plim_2597 or Plim_2611
   KEGG R07770

3. lipoyl-[acp]:protein N6-lipoyltransferase, EC 2.3.1.181
   holo-[acyl-carrier protein] + a [lipoyl-carrier protein] N6-lipoyl-L-lysine <-> Lipoyl-[acp] + apoprotein  (intracellular)
   Genes: Plim_3383
   KEGG R07769

4. octanoyl-[acp]:sulfur sulfurtransferase, EC 2.8.1.8
   2 5'-deoxyadenosine + 2 L-methionine zwitterion + Lipoyl-[acp] <-> 2 S-adenosyl-L-methionine + 2 a sulfur acceptor + octanoyl-[acyl-carrier protein]  (intracellular)
   Genes: Plim_3382
   KEGG R07768

5. protein N6-(octanoyl)lysine:sulfur sulfurtransferase, EC 2.8.1.8
   2 5'-deoxyadenosine + 2 L-methionine zwitterion + a [lipoyl-carrier protein] N6-lipoyl-L-lysine <-> 2 S-adenosyl-L-methionine + Protein N6-(octanoyl)lysine + 2 a sulfur acceptor  (intracellular)
   Genes: Plim_3382
   KEGG R07767

6. octanoyl-[acp]:protein N6-octanoyltransferase, EC 2.3.1.181
   apoprotein + octanoyl-[acyl-carrier protein] <-> Protein N6-(octanoyl)lysine + holo-[acyl-carrier protein]  (intracellular)
   Genes: Plim_3383
   KEGG R07766